One subsystem of Fischerella-sp-NIES-3754 (paromita98/RECONSTRUCTION-OF-GENOME-SCALE-METABOLIC-MODEL), a genome-scale metabolic model of an organism or community that the file does not name: 4 reactions and 1 gene.

1. Coniferyl aldehyde:NAD oxidoreductase, EC 1.2.1.68
   H2O + NAD + Ferulaldehyde => 2 H+ + NADH + Ferulate  (cytosol)
   Genes: NZ_AP017305_1_1502088_1500733
   KEGG R05700; MetaNetX MNXR96813

2. Coniferyl aldehyde:NADP oxidoreductase, EC 1.2.1.68
   H2O + NADP + Ferulaldehyde => 2 H+ + NADPH + Ferulate  (cytosol)
   Genes: NZ_AP017305_1_1502088_1500733
   KEGG R05701; MetaNetX MNXR109771

3. sinapoyl aldehyde:NAD oxidoreductase, EC 1.2.1.68
   H2O + NAD + Sinapaldehyde => 2 H+ + NADH + Sinapate  (cytosol)
   Genes: NZ_AP017305_1_1502088_1500733
   KEGG R07441; MetaNetX MNXR111076

4. sinapoyl aldehyde:NADP oxidoreductase, EC 1.2.1.68
   H2O + NADP + Sinapaldehyde <=> 2 H+ + NADPH + Sinapate  (cytosol)
   Genes: NZ_AP017305_1_1502088_1500733
   KEGG R07442; MetaNetX MNXR111077

Subsystem: ferulate and sinapate biosynthesis